# Acetate Metabolism (SMP0355215)

Organism: Salmonella enterica subsp. enterica serovar Typhimurium str. LT2
Category: Metabolite Pathway / Metabolic
Propagated by homology from SMP0002102

## Description
The acetate biosynthesis starts with acetyl-CoA reacting with phosphate through a phosphate acetyltransferase resulting in the release of a coenzyme A and an acetyl phosphate. The latter compound in turn reacts with ADP through an acetate kinase resulting in the release of an ATP and an acetate. The acetate reacts with ATP and coenzyme A through an acetyl-CoA synthase resulting in the release of a diphosphate, an AMP and an acetyl-CoA. Acetyl-CoA can be biosynthesized by acetoacetate reacting with an acetyl-CoA through an acetoacetyl-CoA transferase resulting in the release of an acetate and an acetoacetyl-CoA. The acetoacetyl-CoA reacts with an acetyl-CoA acetyltransferase resulting in the release of an coenzyme A and 2 acetyl-CoA